genome2 (anttonalberdi/metadeep): superpathway of chorismate metabolism
Organism: an organism or community that the file does not name
13 reactions and 12 genes.
The model file names no subsystems; reactions are grouped by the subsystem or pathway that their identifiers have in BiGG, VMH, KEGG or MetaCyc, so a group may be only a fragment of its pathway.

reaction | equation | compartment | EC | gene rule | PMID
ANTHRANSYN-RXN: anthranilate synthase | chorismate + L-glutamine -> H+ + anthranilate + L-glutamate + pyruvate | cytosol | - | (NODE_130_length_98291_cov_46.737153_33) or (NODE_68_length_134166_cov_40.564033_68) | -
DIHYDROFOLATESYNTH-RXN: dihydrofolate synthetase | L-glutamate + 7,8-dihydropteroate + ATP -> H+ + 7,8-dihydrofolate monoglutamate + phosphate + ADP | cytosol | - | NODE_46_length_160920_cov_43.509924_97 | -
ADCLY-RXN: aminodeoxychorismate lyase | 4-amino-4-deoxychorismate <-> H+ + 4-aminobenzoate + pyruvate | cytosol | - | NODE_54_length_149201_cov_45.837227_76 | -
RXN-19477 | an apo [peptidyl-carrier protein] + CoA -> adenosine 3',5'-bisphosphate + a holo [peptidyl-carrier protein] + H+ | cytosol | - | NODE_93_length_115124_cov_39.524972_50 | -
RXN-15889: phosphopantetheinyl transferase | an apo-[EntF L-seryl-carrier protein] + CoA <-> a holo-[EntF L-seryl-carrier protein] + adenosine 3',5'-bisphosphate + H+ | cytosol | - | NODE_93_length_115124_cov_39.524972_50 | -
ENTDB-RXN: phosphopantetheinyl transferase | an apo-[2,3-dihydroxybenzoyl-carrier protein] + CoA -> a holo-[2,3-dihydroxybenzoyl-carrier protein] + adenosine 3',5'-bisphosphate + H+ | cytosol | - | NODE_93_length_115124_cov_39.524972_50 | -
DAHPSYN-RXN: 3-deoxy-7-phosphoheptulonate synthase | phosphoenolpyruvate + D-erythrose 4-phosphate + H2O <-> 3-deoxy-D-arabino-heptulosonate 7-phosphate + phosphate | cytosol | - | (NODE_93_length_115124_cov_39.524972_58) or (NODE_42_length_169052_cov_52.594993_72) | -
3-DEHYDROQUINATE-SYNTHASE-RXN: 3-dehydroquinate synthase | 3-deoxy-D-arabino-heptulosonate 7-phosphate -> 3-dehydroquinate + phosphate | cytosol | - | NODE_83_length_119917_cov_41.006516_46 | -
CHORISMATEMUT-RXN: chorismate mutase | chorismate <-> prephenate | cytosol | - | (NODE_93_length_115124_cov_39.524972_15) or (NODE_645_length_42063_cov_43.033613_29) | -
PREPHENATEDEHYDRAT-RXN: prephenate dehydratase | H+ + prephenate <-> 3-phenyl-2-oxopropanoate + H2O + CO2 | cytosol | - | NODE_93_length_115124_cov_39.524972_15 | -
PREPHENATEDEHYDROG-RXN: prephenate dehydrogenase | prephenate + NAD+ <-> 3-(4-hydroxyphenyl)pyruvate + CO2 + NADH | cytosol | - | NODE_92_length_115583_cov_42.311647_19 | -
GPPSYN-RXN: geranyl diphosphate synthase | prenyl diphosphate + 3-methylbut-3-en-1-yl diphosphate <-> geranyl diphosphate + diphosphate | cytosol | - | NODE_196_length_83039_cov_48.664622_67 | -
FPPSYN-RXN: farnesyl diphosphate synthase | geranyl diphosphate + 3-methylbut-3-en-1-yl diphosphate -> (2E,6E)-farnesyl diphosphate + diphosphate | cytosol | - | NODE_196_length_83039_cov_48.664622_67 | -

Genes: NODE_130_length_98291_cov_46.737153_33, NODE_68_length_134166_cov_40.564033_68, NODE_46_length_160920_cov_43.509924_97, NODE_93_length_115124_cov_39.524972_50, NODE_93_length_115124_cov_39.524972_15, NODE_93_length_115124_cov_39.524972_58, NODE_42_length_169052_cov_52.594993_72, NODE_645_length_42063_cov_43.033613_29, NODE_92_length_115583_cov_42.311647_19, NODE_54_length_149201_cov_45.837227_76, NODE_196_length_83039_cov_48.664622_67, NODE_83_length_119917_cov_41.006516_46